Bacteroides thetaiotaomicron 7330 (maitevs/proyecto_redes): O-glycan degradation
Organism: Bacteroides thetaiotaomicron
15 reactions.
The model file names no subsystems; reactions are grouped by the subsystem or pathway that their identifiers have in BiGG, VMH, KEGG or MetaCyc, so a group may be only a fragment of its pathway.

1. Beta-galactosidase, mucin-type O-glycans, extracellular, periplasmatic
   F1alpha + H2O → Core 6 + D-Galactose  (periplasm)

2. N-acetylglucosaminidase, mucin-type O-glycans, extracellular, periplasmatic
   Core 6 + H2O → Tn antigen + N-acetyl-D-glucosamine  (periplasm)

3. N-acetylgalactosaminidase, mucin-type O-glycans, extracellular, periplasmatic
   Tn antigen + H2O → Protein-linked serine or threonine residue (O-glycosylation site) + N-acetyl-D-galactosamine  (periplasm)

4. Beta-galactosidase, mucin-type O-glycans, extracellular, periplasmatic
   Core 8 + H2O → Tn antigen + D-Galactose  (periplasm)

5. N-acetylgalactosaminidase, mucin-type O-glycans, extracellular, periplasmatic
   Core 5 + H2O → Tn antigen + N-acetyl-D-galactosamine  (periplasm)

6. N-acetylgalactosaminidase, mucin-type O-glycans, extracellular, periplasmatic
   Core 7 + H2O → Tn antigen + N-acetyl-D-galactosamine  (periplasm)

7. N-acetylglucosaminidase, mucin-type O-glycans, extracellular, periplasmatic
   GlcNAc-alpha-1,4-Core 2 + H2O → N-acetyl-D-glucosamine + Core 2  (periplasm)

8. N-acetylglucosaminidase, mucin-type O-glycans, extracellular, periplasmatic
   Core 2 + H2O → T antigen (core 1) + N-acetyl-D-glucosamine  (periplasm)

9. Beta-galactosidase, mucin-type O-glycans, extracellular, periplasmatic
   T antigen (core 1) + H2O → Tn antigen + D-Galactose  (periplasm)

10. N-acetylglucosaminidase, mucin-type O-glycans, extracellular, periplasmatic
   GlcNAc-alpha-1,4-Core 1 + H2O → T antigen (core 1) + N-acetyl-D-glucosamine  (periplasm)

11. N-acetylglucosaminidase, mucin-type O-glycans, extracellular, periplasmatic
   Core 4 + H2O → N-acetyl-D-glucosamine + Core 3  (periplasm)

12. N-acetylglucosaminidase, mucin-type O-glycans, extracellular, periplasmatic
   Core 3 + H2O → Tn antigen + N-acetyl-D-glucosamine  (periplasm)

13. Sialidase, mucin-type O-glycans, extracellular, periplasmatic
   H2O + Sialyl-Tn antigen → Tn antigen + N-acetylneuraminate  (periplasm)

14. Sialidase, mucin-type O-glycans, extracellular, periplasmatic
   Disialyl-T antigen + H2O → N-acetylneuraminate + Sialyl-T antigen  (periplasm)

15. Sialidase, mucin-type O-glycans, extracellular, periplasmatic
   H2O + Sialyl-T antigen → T antigen (core 1) + N-acetylneuraminate  (periplasm)